One subsystem of BiGGr 562_61705, a genome-scale metabolic model of Escherichia coli (genome 562.61705): 54 reactions and 40 genes.
The model file names no subsystems; reactions are grouped by the subsystem or pathway that their identifiers have in BiGG, VMH, KEGG or MetaCyc, so a group may be only a fragment of its pathway.

1. phosphoglucosamine mutase, EC 5.4.2.10
   alpha-D-glucosamine 1-phosphate(1-) <=> alpha-D-glucosamine 6-phosphate(1-)  (cytosol)
   Genes: FDFLGJJA_04032

2. glutamate racemase, EC 5.1.1.3
   D-glutamate(1-) <=> L-glutamate(1-)  (cytosol)
   Genes: FDFLGJJA_00094
   Rhea 12813

3. glucosamine-1-phosphate N-acetyltransferase, EC 2.3.1.157, 2.3.1.4
   acetyl-CoA(4-) + alpha-D-glucosamine 1-phosphate(1-) => N-acetyl-alpha-D-glucosamine 1-phosphate(2-) + coenzyme A(4-) + hydron  (cytosol)
   Genes: FDFLGJJA_04601
   Rhea 13725

4. UDP-N-acetylglucosamine diphosphorylase, EC 2.7.7.23
   N-acetyl-alpha-D-glucosamine 1-phosphate(2-) + hydron + UTP(4-) => diphosphate(3-) + UDP-N-acetyl-alpha-D-glucosamine(2-)  (cytosol)
   Genes: FDFLGJJA_04601
   Rhea 13509

5. UDP-N-acetylglucosamine 2-epimerase, EC 5.1.3.14
   UDP-N-acetyl-alpha-D-glucosamine(2-) <=> UDP-N-acetyl-alpha-D-mannosamine(2-)  (cytosol)
   Genes: FDFLGJJA_04652
   Rhea 17213

6. UDP-N-acetyl-D-mannosamine oxidoreductase, EC 1.1.1.336
   water + 2 NAD(1-) + UDP-N-acetyl-alpha-D-mannosamine(2-) => 3 hydron + 2 NADH(2-) + UDP-N-acetyl-alpha-D-mannosaminouronate(3-)  (cytosol)
   Genes: FDFLGJJA_04653
   Rhea 25780

7. GDP-4-oxo-L-fucose reductase, EC 1.1.1.271
   GDP-4-dehydro-6-deoxy-alpha-D-mannose(2-) + hydron + NADPH(4-) => GDP-beta-L-fucose(2-) + NADP(3-)  (cytosol)
   Genes: FDFLGJJA_02838
   Rhea 18885

8. glucose-1-phosphate thymidylyltransferase, EC 2.7.7.24
   dTTP(4-) + D-glucopyranose 1-phosphate(2-) + hydron => dTDP-alpha-D-glucose(2-) + diphosphate(3-)  (cytosol)
   Genes: FDFLGJJA_02825 or FDFLGJJA_04655

9. dTDPglucose 4,6-dehydratase, EC 4.2.1.46
   dTDP-alpha-D-glucose(2-) => dTDP-4-dehydro-6-deoxy-alpha-D-glucose(2-) + water  (cytosol)
   Genes: FDFLGJJA_04654 or FDFLGJJA_02827
   Rhea 17221

10. dTDP-4-dehydrorhamnose 3,5-epimerase, EC 5.1.3.13
   dTDP-4-dehydro-6-deoxy-alpha-D-glucose(2-) => dTDP-4-dehydro-beta-L-rhamnose(2-)  (cytosol)
   Genes: GAP
   Rhea 16969

11. dTDP-4-dehydrorhamnose reductase, EC 1.1.1.133
   dTDP-4-dehydro-beta-L-rhamnose(2-) + hydron + NADPH(4-) => dTDP-6-deoxy-beta-L-mannose(2-) + NADP(3-)  (cytosol)
   Genes: FDFLGJJA_02826
   Rhea 21796

12. UDP-N-acetylenolpyruvoylglucosamine reductase, EC 1.3.1.98
   hydron + NADPH(4-) + UDP-N-acetyl-3-O-(1-carboxylatovinyl)-alpha-D-glucosamine(3-) => NADP(3-) + UDP-N-acetyl-alpha-D-muramate(3-)  (cytosol)
   Genes: FDFLGJJA_00099
   Rhea 12248

13. UDP-N-acetylmuramoyl-L-alanine synthetase, EC 6.3.2.8
   L-alanine + ATP(4-) + UDP-N-acetyl-alpha-D-muramate(3-) => ADP(3-) + hydron + hydrogenphosphate + UDP-N-acetylmuramoyl-L-alaninate(3-)  (cytosol)
   Genes: FDFLGJJA_00738

14. D-alanine-D-alanine ligase (reversible), EC 6.3.2.4
   2 D-alanine + ATP(4-) <=> ADP(3-) + D-alanyl-D-alanine zwitterion + hydron + hydrogenphosphate  (cytosol)
   Genes: FDFLGJJA_01103 or FDFLGJJA_00739
   Rhea 11224

15. UDP-N-acetylmuramoyl-L-alanyl-D-glutamyl-meso-2,6-diaminopimeloyl-D-alanyl-D-alanine synthetase, EC 6.3.2.10
   D-alanyl-D-alanine zwitterion + ATP(4-) + UDP-N-acetyl-alpha-D-muramoyl-L-alanyl-D-gamma-glutamyl-meso-2,6-diaminoheptanedioate(4-) => ADP(3-) + hydron + hydrogenphosphate + UDP-N-acetylmuramoyl-L-alanyl-gamma-D-glutamyl-meso-2,6-diaminopimeloyl-D-alanyl-D-alaninate(4-)  (cytosol)
   Genes: FDFLGJJA_00733
   Rhea 28374

16. UTP-glucose-1-phosphate uridylyltransferase (irreversible), EC 2.7.7.64, 2.7.7.9
   D-glucopyranose 1-phosphate(2-) + hydron + UTP(4-) => diphosphate(3-) + UDP-alpha-D-glucose(2-)  (cytosol)
   Genes: FDFLGJJA_02828

17. UDPglucose 6-dehydrogenase, EC 1.1.1.22
   water + 2 NAD(1-) + UDP-alpha-D-glucose(2-) => 3 hydron + 2 NADH(2-) + UDP-alpha-D-glucuronate(3-)  (cytosol)
   Genes: FDFLGJJA_02815
   Rhea 23596

18. mannose-1-phosphate guanylyltransferase (GDP), EC 2.7.7.22
   GDP(3-) + hydron + alpha-D-mannose 1-phosphate(2-) => GDP-alpha-D-mannose(2-) + hydrogenphosphate  (cytosol)
   Genes: FDFLGJJA_02819
   Rhea 12905

19. GDP-mannose mannosyl hydrolase
   GDP-alpha-D-mannose(2-) + water => GDP(3-) + hydron + D-mannopyranose  (cytosol)
   Genes: FDFLGJJA_02837
   Rhea 28102

20. GDP-mannose phyrophosphatase, EC 3.6.1.-, 3.6.1.21
   GDP-alpha-D-mannose(2-) + water => guanosine 5'-monophosphate(2-) + 2 hydron + alpha-D-mannose 1-phosphate(2-)  (cytosol)
   Genes: FDFLGJJA_03217
   Rhea 27978

21. undecaprenyl-phosphate glucose phosphotransferase
   ditrans,polycis-undecaprenyl phosphate(2-) + UDP-alpha-D-glucose(2-) <=> alpha-D-glucosyl ditrans,polycis-undecaprenyl diphosphate(2-) + uridine 5'-monophosphate(2-)  (cytosol)
   Genes: FDFLGJJA_02833
   Rhea 28126

22. phospho-N-acetylmuramoyl-pentapeptide-transferase (meso-2,6-diaminopimelate), EC 2.7.8.13
   ditrans,polycis-undecaprenyl phosphate(2-) + UDP-N-acetylmuramoyl-L-alanyl-gamma-D-glutamyl-meso-2,6-diaminopimeloyl-D-alanyl-D-alaninate(4-) => undecaprenyldiphospho-N-acetylmuramoyl-L-alanyl-D-gamma-glutamyl-meso-2,6-diaminopimeloyl-D-alanyl-D-alanine(4-) + uridine 5'-monophosphate(2-)  (cytosol)
   Genes: FDFLGJJA_00734
   Rhea 28386

23. UDP-N-acetylglucosamine-N-acetylmuramyl-(pentapeptide)pyrophosphoryl-undecaprenol N-acetylglucosamine transferase, EC 2.4.1.227
   UDP-N-acetyl-alpha-D-glucosamine(2-) + undecaprenyldiphospho-N-acetylmuramoyl-L-alanyl-D-gamma-glutamyl-meso-2,6-diaminopimeloyl-D-alanyl-D-alanine(4-) => hydron + undecaprenyldiphospho-N-acetyl-(N-acetylglucosaminyl)muramoyl-L-alanyl-D-gamma-glutamyl-meso-2,6-diaminopimeloyl-D-alanyl-D-alanine(4-) + UDP(3-)  (cytosol)
   Genes: FDFLGJJA_00737
   Rhea 31227

24. UDP-N-acetylmuramoyl-L-alanyl-D-glutamate synthetase, EC 6.3.2.9
   ATP(4-) + D-glutamate(1-) + UDP-N-acetylmuramoyl-L-alaninate(3-) => ADP(3-) + hydron + hydrogenphosphate + UDP-N-acetyl-alpha-D-muramoyl-L-alanyl-D-glutamate(4-)  (cytosol)
   Genes: FDFLGJJA_00735

25. UDP-N-acetylmuramoyl-L-alanyl-D-glutamyl-meso-2,6-diaminopimelate synthetase, EC 6.3.2.13
   meso-2,6-diaminopimelic acid dizwitterion + ATP(4-) + UDP-N-acetyl-alpha-D-muramoyl-L-alanyl-D-glutamate(4-) => ADP(3-) + hydron + hydrogenphosphate + UDP-N-acetyl-alpha-D-muramoyl-L-alanyl-D-gamma-glutamyl-meso-2,6-diaminoheptanedioate(4-)  (cytosol)
   Genes: FDFLGJJA_00732
   Rhea 23676

26. UDP-N-acetyl-D-mannosaminuronic acid transferase, EC 2.4.1.180
   UDP-N-acetyl-alpha-D-mannosaminouronate(3-) + N-acetyl-alpha-D-glucosaminyl-1-diphospho-ditrans,polycis-undecaprenol(2-) => hydron + UDP(3-) + beta-D-ManNAcA-(1->4)-alpha-D-GlcNAc-1-diphospho-ditrans,polycis-undecaprenol(3-)  (cytosol)
   Genes: FDFLGJJA_04661
   Rhea 28366

27. UDP-N-acetylglucosamine:undecaprenylphosphate N-acetylglucosamine -1-phosphate transferase
   UDP-N-acetyl-alpha-D-glucosamine(2-) + ditrans,polycis-undecaprenyl phosphate(2-) => uridine 5'-monophosphate(2-) + N-acetyl-alpha-D-glucosaminyl-1-diphospho-ditrans,polycis-undecaprenol(2-)  (cytosol)
   Genes: FDFLGJJA_04650
   Rhea 28090

28. fatty-acid-CoA ligase (hexadecanoate transport via vectoral Co-A coupling)
   ATP(4-) [cytosol] + coenzyme A(4-) [cytosol] + hydron [periplasm] + hexadecanoate [periplasm] => adenosine 5'-monophosphate(2-) [cytosol] + hydron [cytosol] + palmitoyl-CoA(4-) [cytosol] + diphosphate(3-) [cytosol]
   Genes: FDFLGJJA_02429 or FDFLGJJA_02527

29. fatty-acid-CoA thioesterase (hexadecanoate), EC 3.1.2.2, 3.1.2.22
   water + palmitoyl-CoA(4-) => coenzyme A(4-) + hydron + hexadecanoate  (cytosol)
   Genes: FDFLGJJA_01175
   Rhea 16645

30. fatty-acid-CoA ligase (octadecanoate transport via vectoral Co-A coupling)
   ATP(4-) [cytosol] + coenzyme A(4-) [cytosol] + hydron [periplasm] + octadecanoate [periplasm] => adenosine 5'-monophosphate(2-) [cytosol] + hydron [cytosol] + diphosphate(3-) [cytosol] + stearoyl-CoA(4-) [cytosol]
   Genes: FDFLGJJA_02429 or FDFLGJJA_02527

31. fatty-acid-CoA thioesterase (octadecanoate), EC 3.1.2.2
   water + stearoyl-CoA(4-) => coenzyme A(4-) + hydron + octadecanoate  (cytosol)
   Genes: FDFLGJJA_01175
   Rhea 30139

32. fatty-acid-CoA ligase (octanoate transport via vectoral Co-A coupling)
   ATP(4-) [cytosol] + coenzyme A(4-) [cytosol] + hydron [periplasm] + octanoate [periplasm] => adenosine 5'-monophosphate(2-) [cytosol] + hydron [cytosol] + octanoyl-CoA(4-) [cytosol] + diphosphate(3-) [cytosol]
   Genes: FDFLGJJA_02527 or FDFLGJJA_02429

33. fatty-acid-CoA thioesterase (octanoate)
   water + octanoyl-CoA(4-) => coenzyme A(4-) + hydron + octanoate  (cytosol)
   Genes: FDFLGJJA_01175
   Rhea 30143

34. fatty-acid-CoA ligase (hexanoate transport via vectoral Co-A coupling)
   ATP(4-) [cytosol] + coenzyme A(4-) [cytosol] + hydron [periplasm] + hexanoate [periplasm] => adenosine 5'-monophosphate(2-) [cytosol] + hydron [cytosol] + hexanoyl-CoA(4-) [cytosol] + diphosphate(3-) [cytosol]
   Genes: FDFLGJJA_02527 or FDFLGJJA_02429

35. fatty-acid-CoA thioesterase (hexanoate)
   water + hexanoyl-CoA(4-) => coenzyme A(4-) + hydron + hexanoate  (cytosol)
   Genes: FDFLGJJA_01175
   Rhea 40115

36. fatty-acid-CoA ligase (decanoate transport via vectoral Co-A coupling)
   ATP(4-) [cytosol] + coenzyme A(4-) [cytosol] + decanoate [periplasm] + hydron [periplasm] => adenosine 5'-monophosphate(2-) [cytosol] + decanoyl-CoA(4-) [cytosol] + hydron [cytosol] + diphosphate(3-) [cytosol]
   Genes: FDFLGJJA_02527 or FDFLGJJA_02429

37. fatty-acid-CoA thioesterase (decanoate), EC 3.1.2.2
   decanoyl-CoA(4-) + water => coenzyme A(4-) + decanoate + hydron  (cytosol)
   Genes: FDFLGJJA_01175
   Rhea 40059

38. fatty-acid-CoA ligase (dodecanoate transport via vectoral Co-A coupling)
   ATP(4-) [cytosol] + coenzyme A(4-) [cytosol] + dodecanoate [periplasm] + hydron [periplasm] => adenosine 5'-monophosphate(2-) [cytosol] + lauroyl-CoA(4-) [cytosol] + hydron [cytosol] + diphosphate(3-) [cytosol]
   Genes: FDFLGJJA_02429 or FDFLGJJA_02527

39. fatty-acid-CoA thioesterase (dodecanoate), EC 3.1.2.2
   lauroyl-CoA(4-) + water => coenzyme A(4-) + dodecanoate + hydron  (cytosol)
   Genes: FDFLGJJA_01175
   Rhea 30135

40. fatty-acid-CoA ligase (tetradecanoate transport via vectoral Co-A coupling)
   ATP(4-) [cytosol] + coenzyme A(4-) [cytosol] + hydron [periplasm] + tetradecanoate [periplasm] => adenosine 5'-monophosphate(2-) [cytosol] + hydron [cytosol] + diphosphate(3-) [cytosol] + myristoyl-CoA(4-) [cytosol]
   Genes: FDFLGJJA_02429 or FDFLGJJA_02527

41. fatty-acid-CoA thioesterase (tetradecanoate), EC 3.1.2.2
   water + myristoyl-CoA(4-) => coenzyme A(4-) + hydron + tetradecanoate  (cytosol)
   Genes: FDFLGJJA_01175
   Rhea 40119

42. fatty-acid-CoA ligase (octadecenoate transport via vectoral Co-A coupling)
   ATP(4-) [cytosol] + coenzyme A(4-) [cytosol] + hydron [periplasm] + oleate [periplasm] => adenosine 5'-monophosphate(2-) [cytosol] + hydron [cytosol] + oleoyl-CoA(4-) [cytosol] + diphosphate(3-) [cytosol]
   Genes: FDFLGJJA_02527 or FDFLGJJA_02429

43. fatty-acid-CoA thioesterase (octadecenoate)
   water + oleoyl-CoA(4-) => coenzyme A(4-) + hydron + oleate  (cytosol)
   Genes: FDFLGJJA_01175
   Rhea 40139

44. fatty-acid-CoA ligase (tetradecenoate transport via vectoral Co-A coupling)
   ATP(4-) [cytosol] + coenzyme A(4-) [cytosol] + hydron [periplasm] + myristoleate [periplasm] => adenosine 5'-monophosphate(2-) [cytosol] + hydron [cytosol] + diphosphate(3-) [cytosol] + (9Z)-myristoleoyl-CoA(4-) [cytosol]
   Genes: FDFLGJJA_02429 or FDFLGJJA_02527

45. fatty-acid-CoA thioesterase (tetradecenoate)
   water + (9Z)-myristoleoyl-CoA(4-) => coenzyme A(4-) + hydron + myristoleate  (cytosol)
   Genes: FDFLGJJA_01175
   Rhea 40135

46. fatty-acid-CoA ligase (hexadecenoate transport via vectoral Co-A coupling)
   ATP(4-) [cytosol] + coenzyme A(4-) [cytosol] + hydron [periplasm] + palmitoleate [periplasm] => adenosine 5'-monophosphate(2-) [cytosol] + hydron [cytosol] + palmitoleoyl-CoA(4-) [cytosol] + diphosphate(3-) [cytosol]
   Genes: FDFLGJJA_02527 or FDFLGJJA_02429

47. fatty-acid-CoA thioesterase (hexadecenoate)
   water + palmitoleoyl-CoA(4-) => coenzyme A(4-) + hydron + palmitoleate  (cytosol)
   Genes: FDFLGJJA_01175
   Rhea 40131

48. glutamine-fructose-6-phosphate transaminase, EC 2.6.1.16
   beta-D-fructofuranose 6-phosphate(2-) + L-glutamine => alpha-D-glucosamine 6-phosphate(1-) + L-glutamate(1-)  (cytosol)
   Genes: FDFLGJJA_04600

49. Ethanolamine ammonia-lyase, EC 4.3.1.7
   ethanolaminium(1+) => acetaldehyde + ammonium  (cytosol)
   Genes: FDFLGJJA_03200 and FDFLGJJA_03199
   Rhea 15313

50. myo-inositol 1-phosphatase, EC 3.1.3.25
   water + 1D-myo-inositol 1-phosphate(2-) => myo-inositol + hydrogenphosphate  (cytosol)
   Genes: FDFLGJJA_03330
   Rhea 27670

51. undecaprenyl-diphosphatase
   water + ditrans,polycis-undecaprenyl diphosphate(3-) => hydron + hydrogenphosphate + ditrans,polycis-undecaprenyl phosphate(2-)  (cytosol)
   Genes: FDFLGJJA_01523 or FDFLGJJA_02079 or FDFLGJJA_03913
   Rhea 28094

52. undecaprenyl-diphosphatase (periplasm)
   water + ditrans,polycis-undecaprenyl diphosphate(3-) => hydron + hydrogenphosphate + ditrans,polycis-undecaprenyl phosphate(2-)  (periplasm)
   Genes: FDFLGJJA_02079 or FDFLGJJA_03913 or FDFLGJJA_01523
   Rhea 28094

53. 5-keto-4-deoxyuronate isomerase
   5-dehydro-4-deoxy-D-glucuronate => 3-deoxy-D-glycero-hexo-2,5-diulosonate  (cytosol)
   Genes: FDFLGJJA_03646
   Rhea 23896

54. UDPgalactopyranose mutase, EC 5.4.99.9
   UDP-alpha-D-galactose(2-) => UDP-alpha-D-galactofuranose(2-)  (cytosol)
   Genes: GAP
   Rhea 24132

Subsystem: Cell Envelope Biosynthesis